AGORA2 Lachnospira nov ERR1203977: Reactions with no subsystem
Organism: Lachnospira nov ERR1203977
1 reaction.

1. bio1
   0.0030965 10-Formyltetrahydrofolate + 0.0030965 2-Demethylmenaquinone 8 + 0.0030965 5-Methyltetrahydrofolate + 0.0030965 acyl carrier protein + 0.025011 Peptidoglycan polymer (n subunits) + 0.0030965 Adenosylcobalamin + 0.42793 L-alanine + 0.0030965 S-Adenosyl-L-methionine + 0.2467 L-arginine + 0.20083 L-asparagine + 0.20083 L-aspartate + 40.1102 ATP + 0.0030965 calcium(2+) + 0.0030965 Chloride + 0.010648 cardiolipin (tetraoctadecanoyl, n-C18:0) + 0.010648 cardiolipin (14-methyl-hexadecanoyl, anteiso-C17) + 0.010648 cardiolipin (15-methyl-hexadecanoyl, iso-C17) + 0.0030965 CoA + 0.0030965 Co2+ + 0.084104 CTP + 0.0030965 Cu2+ + 0.076147 L-cysteine + 0.020039 dATP + 0.012006 dCTP + 0.012006 dGTP + DNA replication + 0.020039 dTTP + 0.0030965 FAD + 0.0030965 Fe2+ + 0.0030965 Fe3+ + 0.21909 L-glutamine + 0.21909 L-glutamate + 0.50987 Glycine + 0.001806 glycerol teichoic acid (n=45), linked, unsubstituted + 0.001806 glycerol teichoic acid (n=45), linked, D-ala substituted + 0.001806 glycerol teichoic acid (n=45), linked, glucose substituted + 0.0030965 Reduced glutathione + 0.13541 GTP + 35.5403 H2O + 0.079264 L-histidine + 0.2418 L-isoleucine + 0.0030965 potassium + 0.37539 L-leucine + 0.28544 L-lysine + 0.1278 L-methionine + 0.0030965 magnesium + 0.0030965 Mn2+ + 0.0030965 Menaquinone 8 + 0.0030965 NAD+ + 0.0030965 NADP+ + 0.010648 phosphatidylethanolamine (dioctadecanoyl, n-C18:0) + 0.010648 Phosphatidylethanolamine (14-methyl-hexadecanoyl, anteiso-C17) + 0.010648 Phosphatidylethanolamine (15-methyl-hexadecanoyl, iso-C17) + 0.010648 Phosphatidylglycerol (dioctadecanoyl, n-C18:0) + 0.010648 Phosphatidylglycerol (14-methyl-hexadecanoyl, anteiso-C17) + 0.010648 Phosphatidylglycerol (15-methyl-hexadecanoyl, iso-C17) + 0.15452 L-phenylalanine + 0.0030965 Protoheme + 0.18435 L-proline + Protein biosynthesis + 0.0030965 Putrescine + 0.0030965 Pyridoxal 5-phosphate + 0.0030965 Ubiquinone-8 + 0.0030965 Riboflavin + RNA transcription + 0.17946 L-serine + 0.0030965 Siroheme + 0.0030965 sulfate + 0.0030965 Spermidine + 0.001885 minor teichoic acid (acetylgalactosamine glucose phosphate, n=30) + 0.0030965 5,6,7,8-Tetrahydrofolate + 0.0030965 Thiamine diphosphate + 0.21107 L-threonine + 0.047202 L-tryptophan + 0.12068 L-tyrosine + 0.025011 Undecaprenyl diphosphate + 0.090832 UTP + 0.35223 L-valine + 0.0030965 Zinc -> 0.025011 Peptidoglycan polymer (n-1 subunits) + 40 ADP + 0.0030965 apoprotein + Produced biomass + 0.0030965 Cobinamide + 0.0030965 5,6-Dimethylbenzimidazole + 40 H+ + 39.9969 phosphate + 0.48461 Diphosphate  (cytoplasm)